AGORA 1.03 Dorea longicatena DSM 13814: Peptide metabolism
Organism: Dorea longicatena DSM 13814
18 reactions and 6 genes.

- L-alanyl-L-aspartate + Water <-> L-alanine + L-aspartate(1-) in the cytosol. Hydrolysis of L-alanyl-L-aspartate, encoded by 411462.6.peg.104 or 411462.6.peg.1258 or 411462.6.peg.1331 or 411462.6.peg.1936 or 411462.6.peg.417 or 411462.6.peg.911.
- L-alanyl-L-glutamine + Water <-> L-alanine + L-glutamine in the cytosol. Hydrolysis of L-alanyl-L-glutamine, encoded by 411462.6.peg.104 or 411462.6.peg.1258 or 411462.6.peg.1331 or 411462.6.peg.1936 or 411462.6.peg.417 or 411462.6.peg.911.
- L-alanyl-L-glutamate + Water <-> L-alanine + L-glutamate(1-) in the cytosol. Hydrolysis of L-alanyl-L-glutamate, encoded by 411462.6.peg.104 or 411462.6.peg.1258 or 411462.6.peg.1331 or 411462.6.peg.1936 or 411462.6.peg.417 or 411462.6.peg.911.
- L-alanylglycine + Water <-> L-alanine + Glycine in the cytosol. Hydrolysis of L-alanylglycine, encoded by 411462.6.peg.104 or 411462.6.peg.1258 or 411462.6.peg.1331 or 411462.6.peg.1936 or 411462.6.peg.417 or 411462.6.peg.911.
- L-alanyl-L-histidine + Water <-> L-alanine + L-histidine in the cytosol. Hydrolysis of L-alanyl-L-histidine, encoded by 411462.6.peg.104 or 411462.6.peg.1258 or 411462.6.peg.1331 or 411462.6.peg.1936 or 411462.6.peg.417 or 411462.6.peg.911.
- L-alanyl-L-leucine + Water <-> L-alanine + L-leucine in the cytosol. Hydrolysis of L-alanyl-L-leucine, encoded by 411462.6.peg.104 or 411462.6.peg.1258 or 411462.6.peg.1331 or 411462.6.peg.1936 or 411462.6.peg.417 or 411462.6.peg.911.
- L-alanyl-L-threonine + Water <-> L-alanine + L-threonine in the cytosol. Hydrolysis of L-alanyl-L-threonine, encoded by 411462.6.peg.104 or 411462.6.peg.1258 or 411462.6.peg.1331 or 411462.6.peg.1936 or 411462.6.peg.417 or 411462.6.peg.911.
- Water + L-methionyl-L-alanine <-> L-alanine + L-methionine in the cytosol. Hydrolysis of L-methionyl-L-alanine, encoded by 411462.6.peg.104 or 411462.6.peg.1258 or 411462.6.peg.1331 or 411462.6.peg.1936 or 411462.6.peg.417 or 411462.6.peg.911.
- Glycyl-L-methionine + Water <-> Glycine + L-methionine in the cytosol. Hydrolysis of Glycyl-L-methionine, encoded by 411462.6.peg.104 or 411462.6.peg.1258 or 411462.6.peg.1331 or 411462.6.peg.1936 or 411462.6.peg.417 or 411462.6.peg.911.
- Glycyl-L-asparagine + Water <-> L-asparagine + Glycine in the cytosol. Hydrolysis of Glycyl-L-asparagine, encoded by 411462.6.peg.104 or 411462.6.peg.1258 or 411462.6.peg.1331 or 411462.6.peg.1936 or 411462.6.peg.417 or 411462.6.peg.911.
- Glycyl-L-aspartate + Water <-> L-aspartate(1-) + Glycine in the cytosol. Hydrolysis of Glycyl-L-aspartate, encoded by 411462.6.peg.104 or 411462.6.peg.1258 or 411462.6.peg.1331 or 411462.6.peg.1936 or 411462.6.peg.417 or 411462.6.peg.911.
- Glycyl-L-glutamine + Water <-> L-glutamine + Glycine in the cytosol. Hydrolysis of Glycyl-L-glutamine, encoded by 411462.6.peg.104 or 411462.6.peg.1258 or 411462.6.peg.1331 or 411462.6.peg.1936 or 411462.6.peg.417 or 411462.6.peg.911.
- Glycyl-L-glutamate + Water <-> L-glutamate(1-) + Glycine in the cytosol. Hydrolysis of Glycyl-L-glutamate, encoded by 411462.6.peg.104 or 411462.6.peg.1258 or 411462.6.peg.1331 or 411462.6.peg.1936 or 411462.6.peg.417 or 411462.6.peg.911.
- Glycylleucine + Water <-> Glycine + L-leucine in the cytosol. Hydrolysis of Glycylleucine (EC 3.4.11.2), encoded by 411462.6.peg.104 or 411462.6.peg.1258 or 411462.6.peg.1331 or 411462.6.peg.1936 or 411462.6.peg.417 or 411462.6.peg.911.
- Glycylphenylalanine + Water <-> Glycine + L-phenylalanine in the cytosol. Hydrolysis of Glycylphenylalanine (EC 3.4.11.2, 3.4.13), encoded by 411462.6.peg.104 or 411462.6.peg.1258 or 411462.6.peg.1331 or 411462.6.peg.1936 or 411462.6.peg.417 or 411462.6.peg.911.
- Glycylproline + Water <-> Glycine + L-proline in the cytosol. Hydrolysis of Prolylglycine (EC 3.4.13.18), encoded by 411462.6.peg.104 or 411462.6.peg.1258 or 411462.6.peg.1331 or 411462.6.peg.1936 or 411462.6.peg.417 or 411462.6.peg.911.
- Glycyl-L-tyrosine + Water <-> Glycine + L-tyrosine in the cytosol. Hydrolysis of Glycyl-L-tyrosine, encoded by 411462.6.peg.104 or 411462.6.peg.1258 or 411462.6.peg.1331 or 411462.6.peg.1936 or 411462.6.peg.417 or 411462.6.peg.911.
- Gly-Cys + Water -> L-cysteine + Glycine in the cytosol. Gly-Cys aminopeptidase, encoded by 411462.6.peg.104 or 411462.6.peg.1258 or 411462.6.peg.1331 or 411462.6.peg.1936 or 411462.6.peg.417 or 411462.6.peg.911.

Genes: 411462.6.peg.104, 411462.6.peg.1258, 411462.6.peg.1331, 411462.6.peg.1936, 411462.6.peg.417, 411462.6.peg.911